Pathway: Metabolic pathways - Bombella sp. ESL0368 (part 5 of 5)
KEGG pathway bob01100
Organism: Bombella sp. ESL0368 (Prokaryotes > Bacteria > Alphaproteobacteria > Bombella)
Genes are placed on KEGG's reference pathway by orthology. The organism may not use every step.

Further reactions:
Hydroxyproline <=> L-1-Pyrroline-3-hydroxy-5-carboxylate. Hydroxyproline + NAD+ <=> L-1-Pyrroline-3-hydroxy-5-carboxylate + NADH + H+ (R03291, EC 1.5.1.2). Catalysed by pyrroline-5-carboxylate reductase: GN304_00260.
Hydroxyproline <=> L-1-Pyrroline-3-hydroxy-5-carboxylate. Hydroxyproline + NADP+ <=> L-1-Pyrroline-3-hydroxy-5-carboxylate + NADPH + H+ (R03293, EC 1.5.1.2). Catalysed by pyrroline-5-carboxylate reductase: GN304_00260.
UMP <=> UTP. UTP + H2O <=> UMP + Diphosphate (R00662, EC 3.6.1.-). Catalysed by nucleoside triphosphate pyrophosphatase: maf, GN304_08785.
Thiamin diphosphate <=> Thiamin triphosphate. Thiamin diphosphate + ADP <=> Thiamin triphosphate + AMP (R11319, EC 2.7.4.3). Catalysed by adenylate kinase: GN304_06550.
Inositol 1-phosphate <=> myo-Inositol. Inositol 1-phosphate + H2O <=> myo-Inositol + Orthophosphate (R01185, EC 3.1.3.25). Catalysed by myo-inositol-1(or 4)-monophosphatase: GN304_04760, GN304_06085.
Menaquinone <=> Menaquinol. Menaquinone + H+ + NADH <=> Menaquinol + NAD+ (R02964, EC 1.6.5.2). Catalysed by NAD(P)H dehydrogenase (quinone): wrbA (GN304_00070).
2-Polyprenyl-6-methoxyphenol <=> 2-Polyprenyl-6-methoxy-1,4-benzoquinone. 2-Polyprenyl-6-methoxyphenol + Oxygen <=> 2-Polyprenyl-6-methoxy-1,4-benzoquinone + H2O (R08773, EC 1.14.13.-). Catalysed by 2-octaprenyl-6-methoxyphenol hydroxylase: GN304_06905.
2-Polyprenyl-6-methoxy-1,4-benzoquinone <=> 2-Polyprenyl-3-methyl-6-methoxy-1,4-benzoquinone. 2-Polyprenyl-6-methoxy-1,4-benzoquinone + S-Adenosyl-L-methionine <=> 2-Polyprenyl-3-methyl-6-methoxy-1,4-benzoquinone + S-Adenosyl-L-homocysteine (R08774). Catalysed by demethylmenaquinone methyltransferase / 2-methoxy-6-polyprenyl-1,4-benzoquinol methylase: ubiE.
Links Ubiquinol and Ubiquinone. 2 Ubiquinol + Oxygen + 4 H+ <=> 2 Ubiquinone + 2 H2O + 4 H+ (R11325, EC 7.1.1.7). Catalysed by cytochrome bd ubiquinol oxidase subunit I: GN304_00005; cytochrome bd ubiquinol oxidase subunit II: cydB (GN304_00010).
Links Ubiquinol and Ubiquinone. 2 Ubiquinol + Oxygen + 8 H+ <=> 2 Ubiquinone + 2 H2O + 8 H+ (R11335, EC 7.1.1.3). Catalysed by cytochrome o ubiquinol oxidase subunit II: cyoA (GN304_03630); cytochrome o ubiquinol oxidase subunit I: GN304_03635.
meso-2,6-Diaminoheptanedioate <=> UDP-N-acetylmuramoyl-L-alanyl-gamma-D-glutamyl-meso-2,6-diaminopimelate. ATP + UDP-N-acetylmuramoyl-L-alanyl-D-glutamate + meso-2,6-Diaminoheptanedioate <=> ADP + Orthophosphate + UDP-N-acetylmuramoyl-L-alanyl-gamma-D-glutamyl-meso-2,6-diaminopimelate (R02788, EC 6.3.2.13). Catalysed by UDP-N-acetylmuramoyl-L-alanyl-D-glutamate--2,6-diaminopimelate ligase: GN304_05675.
UDP-N-acetylmuramoyl-L-alanyl-gamma-D-glutamyl-meso-2,6-diaminopimelate <=> UDP-N-acetylmuramoyl-L-alanyl-D-glutamyl-6-carboxy-L-lysyl-D-alanyl-D-alanine. ATP + UDP-N-acetylmuramoyl-L-alanyl-gamma-D-glutamyl-meso-2,6-diaminopimelate + D-Alanyl-D-alanine <=> ADP + Orthophosphate + UDP-N-acetylmuramoyl-L-alanyl-D-glutamyl-6-carboxy-L-lysyl-D-alanyl-D-alanine (R04617, EC 6.3.2.10). Catalysed by UDP-N-acetylmuramoyl-tripeptide--D-alanyl-D-alanine ligase: murF (GN304_05680).
UDP-N-acetylmuramoyl-L-alanyl-D-glutamyl-6-carboxy-L-lysyl-D-alanyl-D-alanine <=> Undecaprenyl-diphospho-N-acetylmuramoyl-L-alanyl-D-glutamyl-meso-2,6-diaminopimeloyl-D-alanyl-D-alanine. UDP-N-acetylmuramoyl-L-alanyl-D-glutamyl-6-carboxy-L-lysyl-D-alanyl-D-alanine + di-trans,poly-cis-Undecaprenyl phosphate <=> UMP + Undecaprenyl-diphospho-N-acetylmuramoyl-L-alanyl-D-glutamyl-meso-2,6-diaminopimeloyl-D-alanyl-D-alanine (R05630, EC 2.7.8.13). Catalysed by phospho-N-acetylmuramoyl-pentapeptide-transferase: GN304_05685.
Undecaprenyl-diphospho-N-acetylmuramoyl-L-alanyl-D-glutamyl-meso-2,6-diaminopimeloyl-D-alanyl-D-alanine <=> Undecaprenyl-diphospho-N-acetylmuramoyl-(N-acetylglucosamine)-L-alanyl-D-glutamyl-meso-2,6-diaminopimeloyl-D-alanyl-D-alanine. Undecaprenyl-diphospho-N-acetylmuramoyl-L-alanyl-D-glutamyl-meso-2,6-diaminopimeloyl-D-alanyl-D-alanine + UDP-N-acetyl-alpha-D-glucosamine <=> Undecaprenyl-diphospho-N-acetylmuramoyl-(N-acetylglucosamine)-L-alanyl-D-glutamyl-meso-2,6-diaminopimeloyl-D-alanyl-D-alanine + UDP (R05032, EC 2.4.1.227). Catalysed by UDP-N-acetylglucosamine--N-acetylmuramyl-(pentapeptide) pyrophosphoryl-undecaprenol N-acetylglucosamine transferase: murG (GN304_05700).
O-Succinyl-L-homoserine <=> L-Homocysteine. O-Succinyl-L-homoserine + Hydrogen sulfide <=> L-Homocysteine + Succinate (R01288, EC 2.5.1.-). Catalysed by O-succinylhomoserine sulfhydrylase: metZ (GN304_02465).
Indolepyruvate <=> Indole-3-acetaldehyde. Indolepyruvate <=> Indole-3-acetaldehyde + CO2 (R01974, EC 4.1.1.74). Catalysed by indolepyruvate decarboxylase: GN304_01255, GN304_01565.
3-Hydroxyanthranilate <=> Cinnavalininate. 2 3-Hydroxyanthranilate + 4 Oxygen <=> Cinnavalininate + 2 Superoxide + 2 Hydrogen peroxide + 2 H+ (R02670, EC 1.11.1.21, 1.11.1.6). Catalysed by catalase: GN304_00050, GN304_08230; catalase-peroxidase: katG.
Nicotinate D-ribonucleotide <=> Nicotinate. Nicotinate D-ribonucleotide + Diphosphate + ADP + Orthophosphate <=> Nicotinate + 5-Phospho-alpha-D-ribose 1-diphosphate + ATP + H2O + H+ (R01724, EC 6.3.4.21). Catalysed by nicotinate phosphoribosyltransferase: GN304_03010.
Nicotinate <=> Nicotinamide. Nicotinamide + H2O <=> Nicotinate + Ammonia (R01268, EC 3.5.1.19). Catalysed by nicotinamidase/pyrazinamidase: GN304_05770.
NAD+ <=> NADP+. ATP + NAD+ <=> ADP + NADP+ (R00104, EC 2.7.1.23). Catalysed by NAD+ kinase: GN304_06835.
dGDP <=> dGTP. dGTP + Pyruvate <=> dGDP + Phosphoenolpyruvate (R01858, EC 2.7.1.40). Catalysed by pyruvate kinase: pyk.
dGDP <=> dGMP. ATP + dGMP <=> ADP + dGDP (R02090, EC 2.7.4.8). Catalysed by guanylate kinase: GN304_08490.
dCDP <=> dCMP. ATP + dCMP <=> ADP + dCDP (R01665, EC 2.7.4.25). Catalysed by CMP/dCMP kinase: GN304_07780.
L-Alanine <=> D-Alanine (R00401, EC 5.1.1.1). Catalysed by alanine racemase: alr (GN304_04700).
Indole <=> L-Tryptophan. L-Serine + Indole <=> L-Tryptophan + H2O (R00674, EC 4.2.1.20). Catalysed by tryptophan synthase alpha chain: GN304_01275; tryptophan synthase beta chain: trpB.
Pyridoxal phosphate <=> Pyridoxamine phosphate. Pyridoxamine phosphate + H2O + Oxygen <=> Pyridoxal phosphate + Ammonia + Hydrogen peroxide (R00277, EC 1.4.3.5). Catalysed by pyridoxamine 5'-phosphate oxidase: pdxH.
D-Gluconic acid <=> D-Glucono-1,5-lactone. D-Glucono-1,5-lactone + H2O <=> D-Gluconic acid (R01519, EC 3.1.1.17). Catalysed by gluconolactonase: GN304_02700.
D-Glucono-1,5-lactone <=> beta-D-Glucose. beta-D-Glucose + NAD+ <=> D-Glucono-1,5-lactone + NADH + H+ (R01520, EC 1.1.1.47). Catalysed by glucose 1-dehydrogenase: GN304_04870.
D-Glucono-1,5-lactone <=> beta-D-Glucose. beta-D-Glucose + NADP+ <=> D-Glucono-1,5-lactone + NADPH + H+ (R01521, EC 1.1.1.47). Catalysed by glucose 1-dehydrogenase: GN304_04870.
D-Glucono-1,5-lactone <=> D-Glucose. D-Glucose + Ubiquinone <=> D-Glucono-1,5-lactone + Ubiquinol (R06620, EC 1.1.5.2). Catalysed by quinoprotein glucose dehydrogenase: GN304_04940, GN304_04950, GN304_06185.
D-Gluconic acid <=> 6-Phospho-D-gluconate. ATP + D-Gluconic acid <=> ADP + 6-Phospho-D-gluconate (R01737, EC 2.7.1.12). Catalysed by gluconokinase: GN304_02645.
O-Phospho-L-serine <=> L-Cysteine. O-Phospho-L-serine + Hydrogen sulfide <=> L-Cysteine + Orthophosphate (R07274, EC 2.5.1.47). Catalysed by cysteine synthase: cysK, GN304_02220.
dTTP <=> dTMP. dTTP + H2O <=> dTMP + Diphosphate (R11323, EC 3.6.1.-). Catalysed by nucleoside triphosphate pyrophosphatase: maf, GN304_08785.
7,8-Diaminononanoate <=> 8-Amino-7-(carboxyamino)nonanoate. 7,8-Diaminononanoate + CO2 <=> 8-Amino-7-(carboxyamino)nonanoate (R12933, EC 6.3.3.3). Catalysed by dethiobiotin synthetase: bioD.
Biotin <=> Biotinyl-5'-AMP. ATP + Biotin <=> Diphosphate + Biotinyl-5'-AMP (R01074, EC 6.3.4.15). Catalysed by BirA family transcriptional regulator, biotin operon repressor / biotin---[acetyl-CoA-carboxylase] ligase: GN304_05345.
Biotinyl-5'-AMP <=> Holo-[carboxylase]. Biotinyl-5'-AMP + Apo-[carboxylase] <=> AMP + Holo-[carboxylase] (R05145, EC 6.3.4.15). Catalysed by BirA family transcriptional regulator, biotin operon repressor / biotin---[acetyl-CoA-carboxylase] ligase: GN304_05345.
HCO3- <=> CO2. HCO3- + H+ <=> CO2 + H2O (R10092, EC 4.2.1.1). Catalysed by carbonic anhydrase: GN304_03085.
S-(Hydroxymethyl)glutathione <=> S-Formylglutathione. S-(Hydroxymethyl)glutathione + NAD+ <=> S-Formylglutathione + NADH + H+ (R06983, EC 1.1.1.284). Catalysed by S-(hydroxymethyl)glutathione dehydrogenase / alcohol dehydrogenase: GN304_04855.
S-Formylglutathione <=> Formate. S-Formylglutathione + H2O <=> Formate + Glutathione (R00527, EC 3.1.2.12). Catalysed by S-formylglutathione hydrolase: fghA (GN304_04850).
myo-Inositol 4-phosphate <=> myo-Inositol. myo-Inositol 4-phosphate + H2O <=> myo-Inositol + Orthophosphate (R01186, EC 3.1.3.25). Catalysed by myo-inositol-1(or 4)-monophosphatase: GN304_04760, GN304_06085.
Glycerone <=> Glycerol. Glycerol + NAD+ <=> Glycerone + NADH + H+ (R01034, EC 1.1.1.6). Catalysed by glycerol dehydrogenase: GN304_02665.
3,4-Dihydroxymandelaldehyde <=> 3,4-Dihydroxyphenylethyleneglycol. 3,4-Dihydroxyphenylethyleneglycol + NAD+ <=> 3,4-Dihydroxymandelaldehyde + NADH + H+ (R04880, EC 1.1.1.1). Catalysed by S-(hydroxymethyl)glutathione dehydrogenase / alcohol dehydrogenase: GN304_04855.
Creatinine <=> Creatine. Creatinine + H2O <=> Creatine (R01884, EC 3.5.2.10). Catalysed by creatinine amidohydrolase: GN304_08380.
L-Glutamate 5-semialdehyde <=> L-Glutamate. L-Glutamate 5-semialdehyde + NAD+ + H2O <=> L-Glutamate + NADH + H+ (R00245, EC 1.2.1.88). Catalysed by RHH-type transcriptional regulator, proline utilization regulon repressor / proline dehydrogenase / delta 1-pyrroline-5-carboxylate dehydrogenase: putA.
3'-Phosphoadenylyl sulfate <=> Adenylyl sulfate. 3'-Phosphoadenylyl sulfate + H2O <=> Adenylyl sulfate + Orthophosphate (R00508, EC 3.1.3.7). Catalysed by 3'(2'), 5'-bisphosphate nucleotidase: GN304_06325.
UDP-L-arabinose <=> UDP-L-arabinofuranose (R09009, EC 5.4.99.9). Catalysed by UDP-galactopyranose mutase: glf.
sn-Glycerol 3-phosphate <=> Glycerone phosphate. sn-Glycerol 3-phosphate + NAD+ <=> Glycerone phosphate + NADH + H+ (R00842, EC 1.1.1.94). Catalysed by glycerol-3-phosphate dehydrogenase (NAD(P)+): GN304_03515.
sn-Glycerol 3-phosphate <=> Glycerone phosphate. sn-Glycerol 3-phosphate + NADP+ <=> Glycerone phosphate + NADPH + H+ (R00844, EC 1.1.1.94). Catalysed by glycerol-3-phosphate dehydrogenase (NAD(P)+): GN304_03515.
sn-Glycerol 3-phosphate <=> 1-Acyl-sn-glycerol 3-phosphate. Acyl phosphate + sn-Glycerol 3-phosphate <=> 1-Acyl-sn-glycerol 3-phosphate + Orthophosphate (R12241, EC 2.3.1.275). Catalysed by acyl phosphate:glycerol-3-phosphate acyltransferase: plsY (GN304_02030).
1,2-Diacyl-sn-glycerol <=> Phosphatidate. ATP + 1,2-Diacyl-sn-glycerol <=> ADP + Phosphatidate (R02240, EC 2.7.1.107). Catalysed by diacylglycerol kinase (ATP): GN304_06280.
CDP-diacylglycerol + Phosphatidylglycerol <=> Cardiolipin. Phosphatidylglycerol + CDP-diacylglycerol <=> Cardiolipin + CMP (R02030, EC 2.7.8.41). Catalysed by cardiolipin synthase (CMP-forming): pgsA (GN304_03990).
Cardiolipin <=> Phosphatidylglycerol. 2 Phosphatidylglycerol <=> Cardiolipin + Glycerol (R07390, EC 2.7.8.-). Catalysed by cardiolipin synthase A/B: GN304_03850.
D-Glucose 6-phosphate <=> D-Glucose. ATP + D-Glucose <=> ADP + D-Glucose 6-phosphate (R00299, EC 2.7.1.2). Catalysed by glucokinase: glk.
D-Glucose 6-phosphate <=> D-Fructose 6-phosphate (R00771, EC 5.3.1.9). Catalysed by transaldolase / glucose-6-phosphate isomerase: GN304_02620.
Glutathione <=> Cys-Gly. Glutathione + H2O <=> Cys-Gly + L-Glutamate (R00494, EC 3.4.19.13). Catalysed by gamma-glutamyltranspeptidase / glutathione hydrolase: GN304_00980, ggt (GN304_07825).
Cys-Gly <=> Glycine + L-Cysteine. Cys-Gly + H2O <=> L-Cysteine + Glycine (R00899, EC 3.4.11.1). Catalysed by leucyl aminopeptidase: GN304_03665, GN304_06320.
Glutathione <=> (5-L-Glutamyl)-L-amino acid. Glutathione + L-Amino acid <=> Cys-Gly + (5-L-Glutamyl)-L-amino acid (R01262, EC 2.3.2.2). Catalysed by gamma-glutamyltranspeptidase / glutathione hydrolase: GN304_00980, ggt.
Glutathione <=> R-S-Glutathione. RX + Glutathione <=> Halide + R-S-Glutathione (R03522, EC 2.5.1.18). Catalysed by glutathione S-transferase: GN304_06740.
R-S-Glutathione <=> R-S-Cysteinylglycine. R-S-Glutathione + H2O <=> R-S-Cysteinylglycine + L-Glutamate (R03916, EC 2.3.2.2). Catalysed by gamma-glutamyltranspeptidase / glutathione hydrolase: GN304_00980, ggt.
R-S-Cysteinylglycine <=> S-Substituted L-cysteine. R-S-Cysteinylglycine + H2O <=> S-Substituted L-cysteine + Glycine (R04951, EC 3.4.11.1). Catalysed by leucyl aminopeptidase: GN304_03665, GN304_06320.
Glutathione disulfide <=> Glutathione. 2 Glutathione + NADP+ <=> Glutathione disulfide + NADPH + H+ (R00115, EC 1.8.1.7). Catalysed by glutathione reductase (NADPH): gorA (GN304_02990).
Glutathione disulfide <=> Glutathione. Hydrogen peroxide + 2 Glutathione <=> Glutathione disulfide + 2 H2O (R00274, EC 1.11.1.9). Catalysed by glutathione peroxidase: GN304_03510.
4-Hydroxy-2-oxoglutarate <=> Glyoxylate. 4-Hydroxy-2-oxoglutarate <=> Pyruvate + Glyoxylate (R00470, EC 4.1.3.42). Catalysed by 2-dehydro-3-deoxyphosphogluconate aldolase / (4S)-4-hydroxy-2-oxoglutarate aldolase: eda.
L-Asparagine <=> L-Aspartate. L-Asparagine + H2O <=> L-Aspartate + Ammonia (R00485, EC 3.5.1.1). Catalysed by L-asparaginase: GN304_02695.
ITP <=> IMP. ITP + H2O <=> IMP + Diphosphate (R00720, EC 3.6.1.66). Catalysed by XTP/dITP diphosphohydrolase: rdgB.
ITP <=> IDP. ATP + IDP <=> ADP + ITP (R00722, EC 2.7.4.6). Catalysed by nucleoside-diphosphate kinase: GN304_03695.
Ethanol <=> Acetaldehyde. Ethanol + NADP+ <=> Acetaldehyde + NADPH + H+ (R00746, EC 1.1.1.2). Catalysed by alcohol dehydrogenase (NADP+): GN304_07350.
Ethanol <=> Acetaldehyde. Ethanol + NAD+ <=> Acetaldehyde + NADH + H+ (R00754, EC 1.1.1.1). Catalysed by S-(hydroxymethyl)glutathione dehydrogenase / alcohol dehydrogenase: GN304_04855.
Dolichyl phosphate D-mannose <=> GDP-mannose + Dolichyl phosphate. GDP-mannose + Dolichyl phosphate <=> GDP + Dolichyl phosphate D-mannose (R01009, EC 2.4.1.83). Catalysed by dolichol-phosphate mannosyltransferase: GN304_08520.
O-Acetyl-L-homoserine <=> L-Homocysteine. O-Acetyl-L-homoserine + Hydrogen sulfide <=> L-Homocysteine + Acetate (R01287, EC 2.5.1.49). Catalysed by O-acetylhomoserine (thiol)-lyase: GN304_08470.
Acyl-[acyl-carrier protein] <=> trans-2,3-Dehydroacyl-[acyl-carrier protein]. Acyl-[acyl-carrier protein] + NADP+ <=> trans-2,3-Dehydroacyl-[acyl-carrier protein] + NADPH + H+ (R01404, EC 1.3.1.10). Catalysed by enoyl-[acyl-carrier protein] reductase I: fabI.
D-Xylonolactone <=> D-Xylonate. D-Xylonolactone + H2O <=> D-Xylonate (R02427, EC 3.1.1.110). Catalysed by xylono-1,5-lactonase: GN304_03130.
Pyridoxal <=> Pyridoxamine. Pyridoxamine + H2O + Oxygen <=> Pyridoxal + Ammonia + Hydrogen peroxide (R01710, EC 1.4.3.5). Catalysed by pyridoxamine 5'-phosphate oxidase: pdxH.
Pyridoxal <=> Pyridoxine. Pyridoxine + Oxygen <=> Pyridoxal + Hydrogen peroxide (R01711, EC 1.4.3.5). Catalysed by pyridoxamine 5'-phosphate oxidase: pdxH.
(R)-S-Lactoylglutathione <=> (R)-Lactate. (R)-S-Lactoylglutathione + H2O <=> Glutathione + (R)-Lactate (R01736, EC 3.1.2.6). Catalysed by hydroxyacylglutathione hydrolase: GN304_00320, gloB (GN304_06260).
2-Keto-D-gluconic acid <=> D-Gluconic acid. D-Gluconic acid + FAD <=> 2-Keto-D-gluconic acid + FADH2 (R01741, EC 1.1.99.3). Catalysed by gluconate 2-dehydrogenase alpha chain: GN304_08205; gluconate 2-dehydrogenase gamma chain: GN304_08200.
O-Acetyl-L-homoserine <=> L-Homoserine. Acetyl-CoA + L-Homoserine <=> CoA + O-Acetyl-L-homoserine (R01776, EC 2.3.1.31). Catalysed by homoserine O-acetyltransferase/O-succinyltransferase: GN304_05985.
O-Acetyl-L-homoserine <=> L-Homocysteine. O-Acetyl-L-homoserine + Thiosulfate + Thioredoxin + H+ <=> L-Homocysteine + Sulfite + Thioredoxin disulfide + Acetate (R02026). Catalysed by O-acetylhomoserine (thiol)-lyase: GN304_08470.
(S)-Lactaldehyde <=> Methylglyoxal. (S)-Lactaldehyde + NAD+ <=> Methylglyoxal + NADH + H+ (R10715, EC 1.1.1.6). Catalysed by glycerol dehydrogenase: GN304_02665.
Nicotinamide D-ribonucleotide <=> NAD+. ATP + Nicotinamide D-ribonucleotide <=> Diphosphate + NAD+ (R00137, EC 2.7.7.18). Catalysed by nicotinate-nucleotide adenylyltransferase: GN304_00300.
2,4-Diketo-3-deoxy-L-fuconate <=> (S)-Lactate. 2,4-Diketo-3-deoxy-L-fuconate + H2O <=> (S)-Lactate + Pyruvate (R10691, EC 3.7.1.26). Catalysed by 2,4-didehydro-3-deoxy-L-rhamnonate hydrolase: GN304_05570.
(R)-S-Lactoylglutathione <=> Methylglyoxal. (R)-S-Lactoylglutathione <=> Glutathione + Methylglyoxal (R02530, EC 4.4.1.5). Catalysed by lactoylglutathione lyase: gloA (GN304_03260).
beta-D-Fructose 6-phosphate <=> alpha-D-Glucose 6-phosphate. alpha-D-Glucose 6-phosphate <=> beta-D-Fructose 6-phosphate (R02740, EC 5.3.1.9). Catalysed by transaldolase / glucose-6-phosphate isomerase: GN304_02620.
3-Oxoacyl-[acyl-carrier protein] <=> (3R)-3-Hydroxyacyl-[acyl-carrier protein]. (3R)-3-Hydroxyacyl-[acyl-carrier protein] + NADP+ <=> 3-Oxoacyl-[acyl-carrier protein] + NADPH + H+ (R02767, EC 1.1.1.100). Catalysed by 3-oxoacyl-[acyl-carrier protein] reductase: GN304_03590, fabG.
(3R)-3-Hydroxyacyl-[acyl-carrier protein] <=> trans-2,3-Dehydroacyl-[acyl-carrier protein]. (3R)-3-Hydroxyacyl-[acyl-carrier protein] <=> trans-2,3-Dehydroacyl-[acyl-carrier protein] + H2O (R10208, EC 4.2.1.59). Catalysed by 3-hydroxyacyl-[acyl-carrier-protein] dehydratase: fabZ.
UDP-N-acetylmuramoyl-L-alanine <=> UDP-N-acetylmuramoyl-L-alanyl-D-glutamate. ATP + UDP-N-acetylmuramoyl-L-alanine + D-Glutamate <=> ADP + Orthophosphate + UDP-N-acetylmuramoyl-L-alanyl-D-glutamate (R02783, EC 6.3.2.9). Catalysed by UDP-N-acetylmuramoylalanine--D-glutamate ligase: murD (GN304_05690).
UDP-N-acetylmuramoyl-L-alanyl-gamma-D-glutamyl-L-lysine <=> UDPMurNAc(oyl-L-Ala-D-gamma-Glu-L-Lys-D-Ala-D-Ala). ATP + UDP-N-acetylmuramoyl-L-alanyl-gamma-D-glutamyl-L-lysine + D-Alanyl-D-alanine <=> ADP + Orthophosphate + UDPMurNAc(oyl-L-Ala-D-gamma-Glu-L-Lys-D-Ala-D-Ala) (R04573, EC 6.3.2.10). Catalysed by UDP-N-acetylmuramoyl-tripeptide--D-alanyl-D-alanine ligase: murF.
UDPMurNAc(oyl-L-Ala-D-gamma-Glu-L-Lys-D-Ala-D-Ala) <=> MurAc(oyl-L-Ala-D-gamma-Glu-L-Lys-D-Ala-D-Ala)-diphospho-undecaprenol. UDPMurNAc(oyl-L-Ala-D-gamma-Glu-L-Lys-D-Ala-D-Ala) + di-trans,poly-cis-Undecaprenyl phosphate <=> UMP + MurAc(oyl-L-Ala-D-gamma-Glu-L-Lys-D-Ala-D-Ala)-diphospho-undecaprenol (R05629, EC 2.7.8.13). Catalysed by phospho-N-acetylmuramoyl-pentapeptide-transferase: GN304_05685.
MurAc(oyl-L-Ala-D-gamma-Glu-L-Lys-D-Ala-D-Ala)-diphospho-undecaprenol <=> Undecaprenyl-diphospho-N-acetylmuramoyl-(N-acetylglucosamine)-L-alanyl-gamma-D-glutamyl-L-lysyl-D-alanyl-D-alanine. MurAc(oyl-L-Ala-D-gamma-Glu-L-Lys-D-Ala-D-Ala)-diphospho-undecaprenol + UDP-N-acetyl-alpha-D-glucosamine <=> Undecaprenyl-diphospho-N-acetylmuramoyl-(N-acetylglucosamine)-L-alanyl-gamma-D-glutamyl-L-lysyl-D-alanyl-D-alanine + UDP (R05662, EC 2.4.1.227). Catalysed by UDP-N-acetylglucosamine--N-acetylmuramyl-(pentapeptide) pyrophosphoryl-undecaprenol N-acetylglucosamine transferase: murG.
XTP <=> Xanthosine 5'-phosphate. XTP + H2O <=> Xanthosine 5'-phosphate + Diphosphate (R02720, EC 3.6.1.66). Catalysed by XTP/dITP diphosphohydrolase: rdgB.
Pantetheine <=> Pantetheine 4'-phosphate. ATP + Pantetheine <=> ADP + Pantetheine 4'-phosphate (R02971, EC 2.7.1.33). Catalysed by type III pantothenate kinase: GN304_05340.
UDP-N-acetylmuramoyl-L-alanine <=> UDP-N-acetylmuramate. ATP + UDP-N-acetylmuramate + L-Alanine <=> ADP + Orthophosphate + UDP-N-acetylmuramoyl-L-alanine (R03193, EC 6.3.2.8). Catalysed by UDP-N-acetylmuramate--alanine ligase: GN304_05705.
2',3'-Cyclic AMP <=> 3'-AMP. 2',3'-Cyclic AMP + H2O <=> 3'-AMP (R03537, EC 3.1.4.16). Catalysed by 2',3'-cyclic-nucleotide 2'-phosphodiesterase: GN304_06025.
2',3'-Cyclic UMP <=> 3'-UMP. 2',3'-Cyclic UMP + H2O <=> 3'-UMP (R03538, EC 3.1.4.16). Catalysed by 2',3'-cyclic-nucleotide 2'-phosphodiesterase: GN304_06025.
Carbamate <=> Carbamoyl phosphate. ATP + Carbamate <=> ADP + Carbamoyl phosphate (R01395, EC 6.3.5.5). Catalysed by carbamoyl-phosphate synthase large subunit: carB; carbamoyl-phosphate synthase small subunit: carA.
L-Selenocysteine <=> L-Alanine + Hydrogen selenide. L-Selenocysteine + Reduced acceptor <=> Hydrogen selenide + L-Alanine + Acceptor (R03599, EC 4.4.1.16). Catalysed by cysteine desulfurase / selenocysteine lyase: sufS (GN304_05415).
Phylloquinone <=> Phylloquinol. Phylloquinone + NADH + H+ <=> Phylloquinol + NAD+ (R03816, EC 1.6.5.2). Catalysed by NAD(P)H dehydrogenase (quinone): wrbA.
Glutaminyl-tRNA <=> L-Glutamyl-tRNA(Gln). Glutaminyl-tRNA + L-Glutamate + Orthophosphate + ADP <=> L-Glutamyl-tRNA(Gln) + L-Glutamine + ATP + H2O (R03905, EC 6.3.5.7). Catalysed by aspartyl-tRNA(Asn)/glutamyl-tRNA(Gln) amidotransferase subunit A: gatA (GN304_04255); aspartyl-tRNA(Asn)/glutamyl-tRNA(Gln) amidotransferase subunit B: gatB (GN304_04260); aspartyl-tRNA(Asn)/glutamyl-tRNA(Gln) amidotransferase subunit C: gatC (GN304_04250).
2',3'-Cyclic CMP <=> 3'-CMP. 2',3'-Cyclic CMP + H2O <=> 3'-CMP (R03929, EC 3.1.4.16). Catalysed by 2',3'-cyclic-nucleotide 2'-phosphodiesterase: GN304_06025.
L-Selenocystathionine <=> Selenohomocysteine. L-Selenocystathionine + H2O <=> Selenohomocysteine + Ammonia + Pyruvate (R04941, EC 4.4.1.13). Catalysed by cysteine-S-conjugate beta-lyase: metC.
Selenohomocysteine <=> L-Selenomethionine. Selenohomocysteine + 5-Methyltetrahydropteroyltri-L-glutamate <=> L-Selenomethionine + Tetrahydropteroyltri-L-glutamate (R09365, EC 2.1.1.14). Catalysed by 5-methyltetrahydropteroyltriglutamate--homocysteine methyltransferase: metE.
L-Selenomethionine <=> Methaneselenol. L-Selenomethionine + H2O <=> Methaneselenol + Ammonia + 2-Oxobutanoate (R04770, EC 4.4.1.11). Catalysed by methionine-gamma-lyase: GN304_01110.
L-Selenomethionine <=> Selenomethionyl-tRNA(Met). ATP + L-Selenomethionine + tRNA(Met) <=> AMP + Diphosphate + Selenomethionyl-tRNA(Met) (R04773, EC 6.1.1.10). Catalysed by methionyl-tRNA synthetase: GN304_05130.
2',3'-Cyclic GMP <=> Guanosine 3'-phosphate. 2',3'-Cyclic GMP + H2O <=> Guanosine 3'-phosphate (R05135, EC 3.1.4.16). Catalysed by 2',3'-cyclic-nucleotide 2'-phosphodiesterase: GN304_06025.
trans-3-Chloroallyl aldehyde <=> trans-3-Chloro-2-propene-1-ol. trans-3-Chloro-2-propene-1-ol + NAD+ <=> trans-3-Chloroallyl aldehyde + NADH + H+ (R05233, EC 1.1.1.1). Catalysed by S-(hydroxymethyl)glutathione dehydrogenase / alcohol dehydrogenase: GN304_04855.
cis-3-Chloroallyl aldehyde <=> cis-3-Chloro-2-propene-1-ol. cis-3-Chloro-2-propene-1-ol + NAD+ <=> cis-3-Chloroallyl aldehyde + NADH + H+ (R05234, EC 1.1.1.1). Catalysed by S-(hydroxymethyl)glutathione dehydrogenase / alcohol dehydrogenase: GN304_04855.
L-Allothreonine <=> Glycine. L-Allothreonine <=> Glycine + Acetaldehyde (R06171, EC 4.1.2.48). Catalysed by threonine aldolase: GN304_01660.
Ethanol <=> Acetaldehyde. Ethanol + Ubiquinone <=> Acetaldehyde + Ubiquinol (R09479, EC 1.1.5.5). Catalysed by alcohol dehydrogenase (quinone), cytochrome c subunit: GN304_08210.
Propane-1,2-diol <=> Hydroxyacetone. Propane-1,2-diol + NAD+ <=> Hydroxyacetone + NADH + H+ (R10717, EC 1.1.1.6). Catalysed by glycerol dehydrogenase: GN304_02665.
L-Allothreonine <=> L-2-Amino-3-oxobutanoic acid. L-Allothreonine + NADP+ <=> L-2-Amino-3-oxobutanoic acid + NADPH + H+ (R10851, EC 1.1.1.381). Catalysed by 3-hydroxy acid dehydrogenase / malonic semialdehyde reductase: GN304_07920.
(S)-2-Aminobutanoate <=> 2-Oxobutanoate. (S)-2-Aminobutanoate + 2-Oxoglutarate <=> 2-Oxobutanoate + L-Glutamate (R10991, EC 2.6.1.42). Catalysed by branched-chain amino acid aminotransferase: GN304_07605.
(S)-2-Aminobutanoate <=> gamma-L-Glutamyl-L-2-aminobutyrate. ATP + L-Glutamate + (S)-2-Aminobutanoate <=> ADP + Orthophosphate + gamma-L-Glutamyl-L-2-aminobutyrate (R10993, EC 6.3.2.2). Catalysed by glutamate---cysteine ligase: GN304_05030.
gamma-L-Glutamyl-L-2-aminobutyrate <=> Ophthalmate. ATP + gamma-L-Glutamyl-L-2-aminobutyrate + Glycine <=> ADP + Orthophosphate + Ophthalmate (R10994, EC 6.3.2.3). Catalysed by glutathione synthase: gshB.
Dextran <=> Isomaltose (R11309, EC 3.2.1.11). Catalysed by dextranase: GN304_04315.
H. pylori KDO2-lipid IVA <=> Stearoyl-KDO2-lipid IVA. Octadecanoyl-[acyl-carrier protein] + H. pylori KDO2-lipid IVA <=> Stearoyl-KDO2-lipid IVA + Acyl-carrier protein (R12193, EC 2.3.1.-). Catalysed by Kdo2-lipid IVA lauroyltransferase/acyltransferase: GN304_05005.
Acyl-[acyl-carrier protein] <=> Acyl phosphate. Acyl-[acyl-carrier protein] + Orthophosphate <=> Acyl phosphate + Acyl-carrier protein (R12240, EC 2.3.1.274). Catalysed by phosphate acyltransferase: plsX (GN304_05500).
Acyl-[acyl-carrier protein] + Malonyl-[acyl-carrier protein] <=> 3-Oxoacyl-[acyl-carrier protein] + CO2 + Acyl-carrier protein (R02768, EC 2.3.1.179, 2.3.1.41). Catalysed by 3-oxoacyl-[acyl-carrier-protein] synthase I: GN304_00895; 3-oxoacyl-[acyl-carrier-protein] synthase II: fabF.

Other genes on the map:
petA (GN304_01465): ubiquinol-cytochrome c reductase iron-sulfur subunit [K00411; EC 7.1.1.8]
GN304_01460: cytochrome b [K00412]
GN304_01455: ubiquinol-cytochrome C reductase [K00413]
GN304_00205: F0F1 ATP synthase subunit A [K02108]
GN304_00190: F0F1 ATP synthase subunit B [K02109]
GN304_00195: hypothetical protein [K02109]
GN304_00665: F0F1 ATP synthase subunit alpha [K02111; EC 7.1.2.2, 7.2.2.1]
atpD (GN304_00675): F0F1 ATP synthase subunit beta [K02112; EC 7.1.2.2, 7.2.2.1]
atpH (GN304_00660): ATP synthase F1 subunit delta [K02113]
atpC (GN304_00680): ATP synthase F1 subunit epsilon [K02114]
GN304_00670: F0F1 ATP synthase subunit gamma [K02115]
GN304_00200: F0F1 ATP synthase subunit C [K02128]
GN304_03440: hypothetical protein [K02274; EC 7.1.1.9]
cyoC (GN304_03640): cytochrome o ubiquinol oxidase subunit III [K02299]
cyoD (GN304_03645): cytochrome o ubiquinol oxidase subunit IV [K02300]
GN304_05080: glycosyltransferase family 9 protein [K02849; EC 2.4.99.25]
GN304_05670: penicillin-binding protein 2 [K03587; EC 3.4.16.4]
GN304_02500: NAD(P)/FAD-dependent oxidoreductase [K03885; EC 1.6.5.9]
GN304_01185: PBP1A family penicillin-binding protein [K05366; EC 2.4.99.28, 3.4.16.4]
mrdA (GN304_02875): penicillin-binding protein 2 [K05515; EC 3.4.16.4]
GN304_05145: D-alanyl-D-alanine carboxypeptidase [K07258; EC 3.4.16.4]

Modules complete in this genome:
Serine biosynthesis, glycerate-3P => serine (M00020)
Cysteine biosynthesis, serine => cysteine (M00021)
Shikimate pathway, phosphoenolpyruvate + erythrose-4P => chorismate (M00022)
Tryptophan biosynthesis, chorismate => tryptophan (M00023)
Phenylalanine biosynthesis, chorismate => phenylpyruvate => phenylalanine (M00024)
Histidine biosynthesis, PRPP => histidine (M00026)
Ornithine biosynthesis, glutamate => ornithine (M00028)
De novo purine biosynthesis, PRPP + glutamine => IMP (M00048)
Adenine ribonucleotide biosynthesis, IMP => ADP,ATP (M00049)
Guanine ribonucleotide biosynthesis, IMP => GDP,GTP (M00050)
Pyrimidine ribonucleotide biosynthesis, UMP => UDP/UTP,CDP/CTP (M00052)
Deoxyribonucleotide biosynthesis, ADP/GDP/CDP/UDP => dATP/dGTP/dCTP/dUTP (M00053)
Tyrosine biosynthesis, chorismate => arogenate => tyrosine (M00040)
Citrate cycle, first carbon oxidation, oxaloacetate => 2-oxoglutarate (M00010)
Glycolysis, core module involving three-carbon compounds (M00002)
Pentose phosphate pathway (Pentose phosphate cycle) (M00004)
PRPP biosynthesis, ribose-5P => PRPP (M00005)
Pentose phosphate pathway, oxidative phase, glucose-6P => ribulose-5P (M00006)
NAD biosynthesis, aspartate => quinolinate => NAD (M00115)
Glutathione biosynthesis, glutamate => glutathione (M00118)
Pentose phosphate pathway, non-oxidative phase, fructose-6P => ribose-5P (M00007)
Entner-Doudoroff pathway, glucose-6P => glyceraldehyde-3P + pyruvate (M00008)
Lysine biosynthesis, succinyl-DAP pathway, aspartate => lysine (M00016)
Threonine biosynthesis, aspartate => homoserine => threonine (M00018)
Coenzyme A biosynthesis, pantothenate => CoA (M00120)
Biotin biosynthesis, pimeloyl-ACP/CoA => biotin (M00123)
Cytochrome bc1 complex respiratory unit (M00151)
Cytochrome o ubiquinol oxidase (M00417)
Pimeloyl-ACP biosynthesis, BioC-BioH pathway, malonyl-ACP => pimeloyl-ACP (M00572)
Leucine biosynthesis, 2-oxoisovalerate => 2-oxoisocaproate (M00432)
Fatty acid biosynthesis, initiation (M00082)
Fatty acid biosynthesis, elongation (M00083)
Pyruvate oxidation, pyruvate => acetyl-CoA (M00307)
Phosphatidylcholine (PC) biosynthesis, PE => PC (M00091)
Phosphatidylethanolamine (PE) biosynthesis, PA => PS => PE (M00093)
Arginine biosynthesis, ornithine => arginine (M00844)
dTDP-L-Rha biosynthesis, Glc-1P => dTDP-L-Rha (M00793)
Lipoic acid biosynthesis, plants and bacteria, octanoyl-ACP => dihydrolipoyl-E2/H (M00881)
Pyrimidine deoxyribonucleotide biosynthesis, UDP => dTTP (M00938)
Proline degradation, proline => glutamate (M00970)
UDP-GlcNAc biosynthesis, prokaryotes, Fru-6P => UDP-GlcNAc (M00909)
UDP-MurNAc biosynthesis, Fru-6P => UDP-MurNAc (M00995)
PreQ1 biosynthesis, GTP => 7-Aminomethyl-7-deazaguanine (M00988)
UDP-GlcA/GalA biosynthesis, UDP-Glc => UDP-GlcA => UDP-GalA (M00999)
UDP-Galf biosynthesis, UDP-Glc => UDP-Galf (M01004)
GDP-Man biosynthesis, Fru-6P => GDP-Man (M01000)

Related pathways:
Glycolysis / Gluconeogenesis; Citrate cycle (TCA cycle); Pentose phosphate pathway; Pentose and glucuronate interconversions; Fructose and mannose metabolism; Galactose metabolism; Ascorbate and aldarate metabolism; Fatty acid biosynthesis; Ubiquinone and other terpenoid-quinone biosynthesis; Oxidative phosphorylation; Arginine biosynthesis; Purine metabolism; Pyrimidine metabolism; Alanine, aspartate and glutamate metabolism; Glycine, serine and threonine metabolism; Monobactam biosynthesis; Cysteine and methionine metabolism; Valine, leucine and isoleucine degradation; Valine, leucine and isoleucine biosynthesis; Lysine biosynthesis; Lysine degradation; Arginine and proline metabolism; Histidine metabolism; Tyrosine metabolism; Phenylalanine metabolism; Benzoate degradation; Tryptophan metabolism; Phenylalanine, tyrosine and tryptophan biosynthesis; Novobiocin biosynthesis; Taurine and hypotaurine metabolism; Selenocompound metabolism; Cyanoamino acid metabolism; D-Amino acid metabolism; Glutathione metabolism; Starch and sucrose metabolism; Amino sugar and nucleotide sugar metabolism; Streptomycin biosynthesis; Polyketide sugar unit biosynthesis; Acarbose and validamycin biosynthesis; Lipopolysaccharide biosynthesis; O-Antigen nucleotide sugar biosynthesis; Exopolysaccharide biosynthesis; Peptidoglycan biosynthesis; Teichoic acid biosynthesis; Glycerolipid metabolism; Inositol phosphate metabolism; Glycerophospholipid metabolism; Pyruvate metabolism; Chloroalkane and chloroalkene degradation; Naphthalene degradation; Glyoxylate and dicarboxylate metabolism; Nitrotoluene degradation; Propanoate metabolism; Butanoate metabolism; C5-Branched dibasic acid metabolism; One carbon pool by folate; Methane metabolism; Carbon fixation by Calvin cycle; Other carbon fixation pathways; Thiamine metabolism; Riboflavin metabolism; Vitamin B6 metabolism; Nicotinate and nicotinamide metabolism; Pantothenate and CoA biosynthesis; Biotin metabolism; Lipoic acid metabolism; Folate biosynthesis; Porphyrin metabolism; Terpenoid backbone biosynthesis; Sesquiterpenoid and triterpenoid biosynthesis; Nitrogen metabolism; Sulfur metabolism; Biosynthesis of various plant secondary metabolites
